180_genome (pavan-kumar-s/community_modelling): 10-trans-heptadecenoyl-CoA degradation (reductase-dependent, yeast)
Organism: an organism or community that the file does not name
24 reactions and 4 genes.

1. Succinyl-CoA:acetyl-CoA C-acyltransferase (rxn00598_c0), EC 2.3.1.9, 2.3.1.16
   CoA + 3-Oxoadipyl-CoA => Acetyl-CoA + Succinyl-CoA  (cytosol)
   Genes: NODE_1_1664645_1663482 or NODE_1_477156_478349
   KEGG R00829; MetaNetX MNXR94967

2. acetyl-CoA:propanoyl-CoA 2-C-acetyltransferase (rxn00676_c0), EC 2.3.1.9, 2.3.1.16
   Acetyl-CoA + Propionyl-CoA <=> CoA + 2-Methylacetoacetyl-CoA  (cytosol)
   Genes: NODE_1_1664645_1663482 or NODE_1_477156_478352
   KEGG R00927; MetaNetX MNXR95195

3. butanoyl-CoA:acetyl-CoA C-butanoyltransferase (rxn00874_c0), EC 2.3.1.9, 2.3.1.16
   Acetyl-CoA + Butyryl-CoA <=> CoA + 3-Oxohexanoyl-CoA  (cytosol)
   Genes: NODE_1_1664645_1663482 or NODE_1_477156_478349
   KEGG R01177; MetaNetX MNXR95196

4. Octanoyl-CoA:acetyl-CoA C-acyltransferase (rxn02680_c0), EC 2.3.1.9, 2.3.1.16
   Acetyl-CoA + Octanoyl-CoA <=> CoA + 3-Oxodecanoyl-CoA  (cytosol)
   Genes: NODE_1_1664645_1663482 or NODE_1_477156_478352
   KEGG R03778; MetaNetX MNXR95198

5. myristoyl-CoA:acetylCoA C-myristoyltransferase (rxn02804_c0), EC 2.3.1.9, 2.3.1.16
   Acetyl-CoA + Myristoyl-CoA <=> CoA + 3-Oxopalmitoyl-CoA  (cytosol)
   Genes: NODE_1_1664645_1663482 or NODE_1_477156_478352
   KEGG R03991; MetaNetX MNXR95203

6. Decanoyl-CoA:acetyl-CoA C-acyltransferase (rxn03243_c0), EC 2.3.1.9, 2.3.1.16
   Acetyl-CoA + Decanoyl-CoA <=> CoA + 3-Oxododecanoyl-CoA  (cytosol)
   Genes: NODE_1_1664645_1663482 or NODE_1_477156_478352
   KEGG R04742; MetaNetX MNXR95200

7. Hexanoyl-CoA:acetyl-CoA C-acyltransferase (rxn03248_c0), EC 2.3.1.9, 2.3.1.16
   Acetyl-CoA + Hexanoyl-CoA <=> CoA + 3-Oxooctanoyl-CoA  (cytosol)
   Genes: NODE_1_1664645_1663482 or NODE_1_477156_478352
   KEGG R04747; MetaNetX MNXR109092

8. rxn03796 (rxn03796_c0), EC 2.3.1.9, 2.3.1.16
   CoA + Benzoyl acetyl-CoA <=> H+ + Acetyl-CoA + Benzoyl-CoA  (cytosol)
   Genes: NODE_1_1664645_1663482 or NODE_1_477156_478352
   KEGG R05506; MetaNetX MNXR109642

9. Acyl-CoA:acetyl-CoA C-acyltransferase (rxn05831_c0), EC 2.3.1.9, 2.3.1.16
   Acetyl-CoA + Acyl-CoA <=> CoA + 3-Oxoacyl-CoA  (cytosol)
   Genes: NODE_1_1664645_1663482 or NODE_1_477156_478352
   KEGG R00391; MetaNetX MNXR100928

10. Lauroyl-CoA:acetyl-CoA C-acyltransferase (rxn06510_c0), EC 2.3.1.9, 2.3.1.16
   Acetyl-CoA + Lauroyl-CoA <=> CoA + 3-Oxotetradecanoyl-CoA  (cytosol)
   Genes: NODE_1_1664645_1663482 or NODE_1_477156_478352
   KEGG R03858; MetaNetX MNXR95201

11. rxn07681 (rxn07681_c0), EC 2.3.1.9, 2.3.1.16
   Acetyl-CoA + OPC6-CoA <=> CoA + 3-Oxo-OPC8-CoA  (cytosol)
   Genes: NODE_1_1664645_1663482 or NODE_1_477156_478352
   KEGG R07891; MetaNetX MNXR111474

12. rxn07685 (rxn07685_c0), EC 2.3.1.9, 2.3.1.16
   Acetyl-CoA + OPC4-CoA <=> CoA + 3-Oxo-OPC6-CoA  (cytosol)
   Genes: NODE_1_1664645_1663482 or NODE_1_477156_478352
   KEGG R07895; MetaNetX MNXR111478

13. rxn07689 (rxn07689_c0), EC 2.3.1.9, 2.3.1.16
   Acetyl-CoA + (+)-7-Isojasmonic acid CoA <=> CoA + 3-Oxo-OPC4-CoA  (cytosol)
   Genes: NODE_1_1664645_1663482 or NODE_1_477156_478352
   KEGG R07899; MetaNetX MNXR111482

14. rxn07727 (rxn07727_c0), EC 2.3.1.9, 2.3.1.16
   Acetyl-CoA + (4Z,7Z,10Z,13Z,16Z,19Z)-Docosahexaenoyl-CoA <=> CoA + (6Z,9Z,12Z,15Z,18Z,21Z)-3-Oxotetracosahexa-6,9,12,15,18,21-enoyl-CoA  (cytosol)
   Genes: NODE_1_1664645_1663482 or NODE_1_477156_478352
   KEGG R07937; MetaNetX MNXR111520

15. rxn07743 (rxn07743_c0), EC 2.3.1.9, 2.3.1.16
   Acetyl-CoA + (4Z,7Z,10Z,13Z,16Z)-Docosapentaenoyl-CoA <=> CoA + (6Z,9Z,12Z,15Z,18Z)-3-Oxotetracosapenta-6,9,12,15,18-enoyl-CoA  (cytosol)
   Genes: NODE_1_1664645_1663482 or NODE_1_477156_478352
   KEGG R07953; MetaNetX MNXR111536

16. 7-methyl-3-oxo-6-octenoyl-CoA:acetyl-CoA C-acyltransferase (rxn07880_c0), EC 2.3.1.9, 2.3.1.16
   CoA + 7-Methyl-3-oxo-6-octenoyl-CoA <=> Acetyl-CoA + 5-Methylhex-4-enoyl-CoA  (cytosol)
   Genes: NODE_1_1664645_1663482 or NODE_1_477156_478352
   KEGG R08091; MetaNetX MNXR111670

17. 3-methylcrotonyl-CoA:acetyl-CoA C-acyltransferase (rxn07884_c0), EC 2.3.1.9, 2.3.1.16
   CoA + 5-Methyl-3-oxo-4-hexenoyl-CoA <=> H+ + Acetyl-CoA + Dimethylacryloyl-CoA  (cytosol)
   Genes: NODE_1_1664645_1663482 or NODE_1_477156_478352
   KEGG R08095; MetaNetX MNXR111674

18. acetyl-CoA C-acyltransferase, putative / 3-ketoacyl-CoA thiolase, putative (rxn03288_c0), EC 2.3.1.9, 2.3.1.16
   CoA + 3alpha,7alpha-Dihydroxy-5beta-24-oxocholestanoyl-CoA => Propionyl-CoA + Chenodeoxyglycocholoyl-CoA  (cytosol)
   Genes: NODE_1_1664645_1663482 or NODE_1_477156_478352

19. 3-ketoacyl-CoA thiolase (rxn08767_c0), EC 2.3.1.9, 2.3.1.16
   CoA + 3-Oxostearoyl-CoA => H+ + Acetyl-CoA + Palmitoyl-CoA  (cytosol)
   Genes: NODE_1_1664645_1663482 or NODE_1_477156_478352

20. acyl-CoA oxidase (hexadecanoyl-CoA), peroxisomal (rxn09476_c0), EC 1.3.3.6
   O2 + Palmitoyl-CoA => H2O2 + (2E)-Hexadecenoyl-CoA  (cytosol)
   Genes: NODE_1_789821_790867

21. acyl-CoA oxidase (octadecanoyl-CoA), peroxisomal (rxn09475_c0), EC 1.3.3.6
   H+ + O2 + strcoa => H2O2 + (2E)-Octadecenoyl-CoA  (cytosol)
   Genes: NODE_1_789821_790867

22. acyl-CoA oxidase (rxn09477_c0), EC 1.3.3.6
   O2 + Myristoyl-CoA => H2O2 + (2E)-Tetradecenoyl-CoA  (cytosol)
   Genes: NODE_1_789821_790867

23. acyl-CoA oxidase (dodecanoyl-CoA), peroxisomal (rxn09478_c0), EC 1.3.3.6
   O2 + Lauroyl-CoA => H2O2 + (2E)-Dodecenoyl-CoA  (cytosol)
   Genes: NODE_1_789821_790867

24. acyl-CoA oxidase (decanoyl-CoA), peroxisomal (rxn09479_c0), EC 1.3.3.6
   O2 + Decanoyl-CoA => H2O2 + (2E)-Decenoyl-CoA  (cytosol)
   Genes: NODE_1_789821_790867